Histidine metabolism in Methanobacterium formicicum DSM 3637
Subsystem of Methanobacterium_formicicum_DSM_3637 (FreilichLab/Supplementary_methanogenesis), a genome-scale metabolic model of Methanobacterium formicicum DSM 3637. It holds 11 reactions and 12 genes.
The model file names no subsystems; reactions are grouped by the subsystem or pathway that their identifiers have in BiGG, VMH, KEGG or MetaCyc, so a group may be only a fragment of its pathway.

- ATP + PRPP -> Phosphoribosyl-ATP + PPi in the cytosol. 1-(5-Phospho-D-ribosyl)-ATP:pyrophosphate phosphoribosyl-transferase (EC 2.4.2.17), encoded by MMP0947.
- Phosphoribosyl-ATP + H2O -> Phosphoribosyl-AMP + PPi in the cytosol. Phosphoribosyl-ATP pyrophosphohydrolase (EC 3.6.1.31), encoded by MMP0280 and MMP0051.
- H2O + Phosphoribosyl-AMP <-> phosphoribosylformiminoaicar-phosphate in the cytosol. 1-(5-phospho-D-ribosyl)-AMP 1,6-hydrolase (EC 3.5.4.19), encoded by MMP0280 and MMP0051.
- phosphoribosylformiminoaicar-phosphate <-> phosphoribulosylformimino-AICAR-phosphate in the cytosol. N-(5'-Phospho-D-ribosylformimino)-5-amino-1- (EC 5.3.1.16), encoded by MMP0417.
- L-Glutamine + phosphoribulosylformimino-AICAR-phosphate -> AICAR + H+ + D-erythro-imidazol-glycerol-phosphate + L-Glutamate in the cytosol. Imidazole-glycerol-3-phosphate synthase (EC 2.4.2.-, 4.1.3.-, 4.3.2.10), encoded by MMP0256 and MMP1722 and MMP1083 and MMP1082.
- L-histidinol-phosphate + 2-Oxoglutarate <-> imidazole acetol-phosphate + L-Glutamate in the cytosol. 5-Amino-2-oxopentanoate:2-oxoglutarate aminotransferase (EC 2.6.1.9), encoded by MMP1216 and MMP1527.
- D-erythro-imidazol-glycerol-phosphate -> H2O + imidazole acetol-phosphate in the cytosol. D-erythro-1-(Imidazol-4-yl)glycerol 3-phosphate hydro-lyase (EC 4.2.1.19), encoded by MMP0548.
- H+ + 1-Methylhistidine + S-Adenosyl-homocysteine -> L-Histidine + S-Adenosyl-L-methionine in the cytosol. Reaction Added from: gene association: original name:S-adenosyl-L-methionine:L-histidine N-methyltransferase added from:Richards2016 - Genome-scale metabolic reconstruction of Methanococcus maripaludis (iMR539) (EC 2.1.1.-), no gene assigned.
- L-histidinol-phosphate + H2O -> Phosphate + H+ + L-Histidinol in the cytosol. L-Histidinol-phosphate phosphohydrolase (EC 3.1.3.15), encoded by MMP0548.
- NAD + L-Histidinol <-> H+ + NADH + L-Histidinal in the cytosol. L-Histidinol:NAD+ oxidoreductase (EC 1.1.1.23), encoded by MMP0968.
- NAD + H2O + L-Histidinal -> 2 H+ + NADH + L-Histidine in the cytosol. L-Histidinal:NAD+ oxidoreductase (EC 1.1.1.23), encoded by MMP0968.

Genes: MMP0256, MMP1722, MMP1083, MMP1082, MMP0548, MMP0947, MMP0968, MMP0280, MMP0051, MMP1216, MMP1527, MMP0417